EMBL GEMs Kandleria vitulina DSM 20405: Methionine Metabolism
Organism: Kandleria vitulina DSM 20405
12 reactions and 10 genes.
The model file names no subsystems; reactions are grouped by the subsystem or pathway that their identifiers have in BiGG, VMH, KEGG or MetaCyc, so a group may be only a fragment of its pathway.

reaction | equation | compartment | EC | gene rule | PMID
Cystathionine b-lyase | L-Cystathionine + H2O → L-Homocysteine + Ammonium + Pyruvate | cytosol | 4.4.1.8 | WP_031590072.1 | -
Adenosylhomocysteinase | S-Adenosyl-L-homocysteine + H2O ⇌ Adenosine + L-Homocysteine | cytosol | 3.3.1.1 | - | -
Homocysteine S-methyltransferase | S-Adenosyl-L-methionine + L-Homocysteine → S-Adenosyl-L-homocysteine + H+ + L-Methionine | cytosol | 2.1.1.10 | WP_029070832.1 | -
S-adenosylhomocysteine nucleosidase | S-Adenosyl-L-homocysteine + H2O → Adenine + S-Ribosyl-L-homocysteine | cytosol | 3.2.2.9 | WP_029073089.1 | -
Cytosine 5 methyltransferase | S-Adenosyl-L-methionine + Cytosine ⇌ S-Adenosyl-L-homocysteine + H+ + 5-Methylcytosine | cytosol | 2.1.1.37 | - | -
Methionine adenosyltransferase | ATP + H2O + L-Methionine → S-Adenosyl-L-methionine + Phosphate + Diphosphate | cytosol | 2.5.1.6 | WP_029070158.1 | -
Methionine synthase | 5-Methyltetrahydrofolate + L-Homocysteine → H+ + L-Methionine + 5,6,7,8-Tetrahydrofolate | cytosol | 2.1.1.13 | WP_031589509.1 or WP_031590077.1 or WP_031590078.1 | -
METS | 5-Methyltetrahydrofolate + L-Homocysteine → L-Methionine + 5,6,7,8-Tetrahydrofolate | cytosol | 2.1.1.13 | WP_031589509.1 | -
Homoserine O trans acetylase | Acetyl-CoA + L-Homoserine ⇌ CoA + O Acetyl L homoserine | cytosol | 2.3.1.31 | WP_029070699.1 or WP_031589323.1 | -
O acetylhomoserine  thiol  lyase | Hydrogen sulfide + O Acetyl L homoserine → Acetate + H+ + L-Homocysteine | cytosol | 2.5.1.49 | WP_031588653.1 or WP_031589323.1 | -
Homoserine O-succinyltransferase | L-Homoserine + Succinyl-CoA → CoA + O-Succinyl-L-homoserine | cytosol | 2.3.1.46 | WP_029070699.1 | -
O-succinylhomoserine lyase (H2S) | Hydrogen sulfide + O-Succinyl-L-homoserine → H+ + L-Homocysteine + Succinate | cytosol | 2.5.1.48 | WP_031589323.1 | -